A KEGG organism pathway
Organism: Commensalibacter melissae AMU001 (Prokaryotes > Bacteria > Alphaproteobacteria > Commensalibacter)
Projected from a reference pathway through KEGG orthologs, so not all of it need apply to this organism.

[Reaction sequence 1]
Step 1: 5-(2-Hydroxyethyl)-4-methylthiazole => 4-Methyl-5-(2-phosphooxyethyl)thiazole. ATP + 5-(2-Hydroxyethyl)-4-methylthiazole <=> ADP + 4-Methyl-5-(2-phosphooxyethyl)thiazole (R04448, EC 2.7.1.50). Catalysed by hydroxyethylthiazole kinase: D9V35_00205.
Step 2: New starting compound: 4-Amino-5-hydroxymethyl-2-methylpyrimidine => 4-Amino-2-methyl-5-(phosphooxymethyl)pyrimidine. ATP + 4-Amino-5-hydroxymethyl-2-methylpyrimidine <=> ADP + 4-Amino-2-methyl-5-(phosphooxymethyl)pyrimidine (R03471, EC 2.7.1.49). Catalysed by hydroxymethylpyrimidine/phosphomethylpyrimidine kinase: thiD (D9V35_05165).
Step 3: 4-Amino-2-methyl-5-(phosphooxymethyl)pyrimidine => 4-Amino-5-hydroxymethyl-2-methylpyrimidine diphosphate. ATP + 4-Amino-2-methyl-5-(phosphooxymethyl)pyrimidine <=> ADP + 4-Amino-5-hydroxymethyl-2-methylpyrimidine diphosphate (R04509, EC 2.7.4.7). Catalysed by hydroxymethylpyrimidine/phosphomethylpyrimidine kinase: thiD.
Step 4: 4-Amino-5-hydroxymethyl-2-methylpyrimidine diphosphate + 4-Methyl-5-(2-phosphooxyethyl)thiazole => Thiamin monophosphate. 4-Amino-5-hydroxymethyl-2-methylpyrimidine diphosphate + 4-Methyl-5-(2-phosphooxyethyl)thiazole <=> Diphosphate + Thiamin monophosphate (R03223, EC 2.5.1.3). Catalysed by thiamine-phosphate pyrophosphorylase: D9V35_02135, thiE (D9V35_03445).

[Reaction sequence 2 (genes listed for only part of it)]
Step 1: Sulfur-carrier protein => Adenylyl-[sulfur-carrier protein]. Reaction R07459. No gene is listed for this step.
Step 2: Adenylyl-[sulfur-carrier protein] => Thiocarboxy-[sulfur-carrier protein]. Reaction R07461. No gene is listed for this step.
Step 3: New starting compound: Glycine => Iminoglycine. Glycine + Oxygen <=> Iminoglycine + Hydrogen peroxide (R07463, EC 1.4.3.19). Catalysed by glycine oxidase: D9V35_02120.
Step 4: 1-Deoxy-D-xylulose 5-phosphate + Iminoglycine + Thiocarboxy-[sulfur-carrier protein] => 2-[(2R,5Z)-2-Carboxy-4-methylthiazol-5(2H)-ylidene]ethyl phosphate. 1-Deoxy-D-xylulose 5-phosphate + Iminoglycine + Thiocarboxy-[sulfur-carrier protein] <=> 2-[(2R,5Z)-2-Carboxy-4-methylthiazol-5(2H)-ylidene]ethyl phosphate + Sulfur-carrier protein + 2 H2O (R10247, EC 2.8.1.10). Catalysed by thiazole synthase: D9V35_02130.
Step 5: 2-[(2R,5Z)-2-Carboxy-4-methylthiazol-5(2H)-ylidene]ethyl phosphate => 2-(2-Carboxy-4-methylthiazol-5-yl)ethyl phosphate. Reaction R09977. No gene is listed for this step.
Step 6: New starting compound: Aminoimidazole ribotide => 4-Amino-2-methyl-5-(phosphooxymethyl)pyrimidine. Reaction R03472. No gene is listed for this step.
Step 7: 4-Amino-2-methyl-5-(phosphooxymethyl)pyrimidine => 4-Amino-5-hydroxymethyl-2-methylpyrimidine diphosphate. Reaction R04509 (thiD), as in step 3 of reaction sequence 1.
Step 8: 4-Amino-5-hydroxymethyl-2-methylpyrimidine diphosphate + 2-(2-Carboxy-4-methylthiazol-5-yl)ethyl phosphate => Thiamin monophosphate. 4-Amino-5-hydroxymethyl-2-methylpyrimidine diphosphate + 2-(2-Carboxy-4-methylthiazol-5-yl)ethyl phosphate <=> Thiamin monophosphate + Diphosphate + CO2 (R10712, EC 2.5.1.3). Catalysed by thiamine-phosphate pyrophosphorylase: D9V35_02135, thiE.
Step 9: Thiamin monophosphate => Thiamin diphosphate. ATP + Thiamin monophosphate <=> ADP + Thiamin diphosphate (R00617, EC 2.7.4.16). Catalysed by thiamine-monophosphate kinase: thiL (D9V35_04530).

[Further reactions]
- Thiamin diphosphate => Thiamin triphosphate. Thiamin diphosphate + ADP <=> Thiamin triphosphate + AMP (R11319, EC 2.7.4.3). Catalysed by adenylate kinase: D9V35_06910.
- Thiamine => 4-Amino-5-hydroxymethyl-2-methylpyrimidine + 5-(2-Hydroxyethyl)-4-methylthiazole. Thiamine + H2O <=> 4-Amino-5-hydroxymethyl-2-methylpyrimidine + 5-(2-Hydroxyethyl)-4-methylthiazole + H+ (R02133, EC 3.5.99.2). Catalysed by thiaminase (transcriptional activator TenA): tenA (D9V35_06495).
- 4-Amino-5-aminomethyl-2-methylpyrimidine => 4-Amino-5-hydroxymethyl-2-methylpyrimidine. 4-Amino-5-aminomethyl-2-methylpyrimidine + H2O <=> 4-Amino-5-hydroxymethyl-2-methylpyrimidine + Ammonia (R09993, EC 3.5.99.2). Catalysed by thiaminase (transcriptional activator TenA): tenA.
- D-Glyceraldehyde 3-phosphate + Pyruvate => 1-Deoxy-D-xylulose 5-phosphate. Pyruvate + D-Glyceraldehyde 3-phosphate <=> 1-Deoxy-D-xylulose 5-phosphate + CO2 (R05636, EC 2.2.1.7). Catalysed by 1-deoxy-D-xylulose-5-phosphate synthase: dxs (D9V35_07825).
- [Enzyme]-cysteine + L-Cysteine => [Enzyme]-S-sulfanylcysteine. [Enzyme]-cysteine + L-Cysteine <=> [Enzyme]-S-sulfanylcysteine + L-Alanine (R07460, EC 2.8.1.7). Catalysed by cysteine desulfurase: D9V35_01945, D9V35_01950.

The pathway described above: Thiamine metabolism - Commensalibacter melissae AMU001
KEGG pathway coq00730
Class: Metabolism > Metabolism of cofactors and vitamins

[Modules complete in this genome]
- Thiamine salvage pathway, HMP/HET => TMP (M00899)
